Nitrogen metabolism in Corynebacterium diphtheriae (strain HC04)
Subsystem of Path2Models BMID000000141756, a genome-scale metabolic model of Corynebacterium diphtheriae (strain HC04). It holds 20 reactions and 22 genes.
The model assigns no subsystems; reactions are grouped by the KEGG pathway of their KEGG reaction, so a group may be only a fragment of its pathway. Arrows are two-way because the pipeline did not curate directions.

reaction | equation | compartment | EC | gene rule | PMID
MNXR32767_i: L-Glutamate:ammonia ligase (ADP-forming) | H(+) + L-glutamine zwitterion + ADP + phosphate ⇌ NH4(+) + ATP + L-glutamate | intracellular | 6.3.1.2 | CDHC04_1556 or CDHC04_1569 or MetaCyc_GHZI_1594_MONOMER or MetaCyc_GHZI_1607_MONOMER | -
MNXR33333_i: L-Glutamate:NADP+ oxidoreductase (deaminating) | H2O + NADP(+) + L-glutamate ⇌ H(+) + NH4(+) + 2-oxoglutarate + NADPH | intracellular | 1.4.1.13, 1.4.1.2, 1.4.1.3, 1.4.1.4 | CDHC04_1460 or MetaCyc_GHZI_1498_MONOMER | -
MNXR32818_i: L-glutamate:NAD+ oxidoreductase (deaminating) | H2O + NAD(+) + L-glutamate ⇌ H(+) + NADH(2-) + NH4(+) + 2-oxoglutarate | intracellular | 1.4.1.2, 1.4.1.3, 1.4.1.4 | CDHC04_1460 | -
MNXR31608_i: L-glutamate:NAD+ oxidoreductase (transaminating) | H(+) + NADH(2-) + 2-oxoglutarate + L-glutamine zwitterion ⇌ NAD(+) + 2 L-glutamate | intracellular | 1.4.1.14 | CDHC04_1460 or CDHC04_1542 | -
MNXR31609_i: L-Glutamate:NADP+ oxidoreductase (transaminating) | H(+) + 2-oxoglutarate + L-glutamine zwitterion + NADPH ⇌ NADP(+) + 2 L-glutamate | intracellular | 1.4.1.13 | CDHC04_1460 or CDHC04_1542 | -
MNXR6576_i: nitrite:NADP+ oxidoreductase | H(+) + nitrate + NADPH ⇌ nitrite + H2O + NADP(+) | intracellular | 1.7.1.1, 1.7.1.2, 1.7.1.3 | CDHC04_0403 or CDHC04_0404 or CDHC04_0405 or CDHC04_0406 or MetaCyc_GHZI_421_MONOMER or MetaCyc_GHZI_422_MONOMER or MetaCyc_GHZI_423_MONOMER or MetaCyc_GHZI_424_MONOMER | -
MNXR9366_i: nitrous-oxide:NADP+ oxidoreductase | H2O + NADP(+) + dinitrogen oxide ⇌ H(+) + 2 nitric oxide + NADPH | intracellular | 1.7.1.14, 1.7.2.5 | CDHC04_2159 or MetaCyc_GHZI_2220_MONOMER | -
MNXR14661_i: nitric-oxide:ferricytochrome-c oxidoreductase | H2O + nitric oxide + ferricytochrome c ⇌ H(+) + nitrite + ferrocytochrome c | intracellular | 1.7.2.1 | CDHC04_1764 | -
MNXR14561_i: nitrous-oxide:ferricytochrome-c oxidoreductase | H2O + 2 ferricytochrome c + dinitrogen oxide ⇌ 2 H(+) + 2 nitric oxide + 2 ferrocytochrome c | intracellular | 1.7.2.5 | CDHC04_2159 | -
MNXR59187_i: nitric-oxide:oxidized azurin oxidoreductase | H2O + nitric oxide + an oxidized azurin ⇌ H(+) + nitrite + a reduced azurin | intracellular | 1.7.2.1 | CDHC04_1764 | -
MNXR56726_i: nitrite:acceptor oxidoreductase | nitrite + H2O + an oxidized electron acceptor ⇌ nitrate + AH2 | intracellular | 1.7.99.4 | CDHC04_0403 or CDHC04_0404 or CDHC04_0405 or CDHC04_0406 or MetaCyc_GHZI_421_MONOMER or MetaCyc_GHZI_422_MONOMER or MetaCyc_GHZI_423_MONOMER or MetaCyc_GHZI_424_MONOMER | -
MNXR7602_i: nitrite:ferredoxin oxidoreductase | nitrite + 2 oxidized ferredoxin + H2O ⇌ 2 reduced ferredoxin + nitrate | intracellular | 1.7.7.2 | CDHC04_0403 or CDHC04_0404 or CDHC04_0405 or CDHC04_0406 or MetaCyc_GHZI_421_MONOMER or MetaCyc_GHZI_422_MONOMER or MetaCyc_GHZI_423_MONOMER or MetaCyc_GHZI_424_MONOMER | -
MNXR56267_i: reduced ferredoxin:dinitrogen oxidoreductase (ATP-hydrolysing) | 8 H(+) + 8 reduced ferredoxin + 16 H2O + 16 ATP + dinitrogen ⇌ 2 NH4(+) + 8 oxidized ferredoxin + 16 ADP + 16 phosphate + H2 | intracellular | 1.18.6.1 | MetaCyc_GHZI_2279_MONOMER | -
MNXR19023_i: R09809 | H2O + dinitrogen oxide ⇌ NH4(+) + nitric oxide | intracellular | 1.7.1.14 | CDHC04_2159 | -
MNXR6370_i: Carbon-dioxide:ammonia ligase (ADP-forming,carbamate-phosphorylating) | 3 H(+) + carbamoyl phosphate(2-) + 2 ADP + phosphate ⇌ CO(2) + NH4(+) + H2O + 2 ATP | intracellular | 6.3.4.16 | MetaCyc_GHZI_1276_MONOMER or MetaCyc_GHZI_1277_MONOMER | -
MNXR2856_i: carbonate hydro-lyase (carbon-dioxide-forming) | H(+) + bicarbonate ⇌ CO(2) + H2O | intracellular | 1.6.5.4, 4.2.1.1 | CDHC04_1848 | -
MNXR55794_i: Nitrite reductase (NAD(P)H) | 5 H(+) + nitrite + 3 NADPH ⇌ NH4(+) + 2 H2O + 3 NADP(+) | intracellular | 1.7.1.4 | - | -
MNXR3817_i: nitrous-oxide:NAD+ oxidoreductase | H2O + dinitrogen oxide + NAD(+) ⇌ H(+) + NADH(2-) + 2 nitric oxide | intracellular | 1.7.1.14, 1.7.2.5, 1.7.99.7 | CDHC04_2159 | -
MNXR10236_i: nitrite:NAD+ oxidoreductase | H(+) + NADH(2-) + nitrate ⇌ nitrite + H2O + NAD(+) | intracellular | 1.17.3.2, 1.7.1.1, 1.7.1.2 | CDHC04_0403 or CDHC04_0404 or CDHC04_0405 or CDHC04_0406 | -
MNXR19022_i: R09808 | dinitrogen oxide + dinitrogen ⇌ hydrogen azide + nitric oxide | intracellular | 1.7.1.14 | CDHC04_2159 | -

Genes: CDHC04_1460, MetaCyc_GHZI_1498_MONOMER, CDHC04_1556, CDHC04_1569, MetaCyc_GHZI_1594_MONOMER, MetaCyc_GHZI_1607_MONOMER, CDHC04_0403, CDHC04_0404, CDHC04_0405, CDHC04_0406, MetaCyc_GHZI_421_MONOMER, MetaCyc_GHZI_422_MONOMER, MetaCyc_GHZI_423_MONOMER, MetaCyc_GHZI_424_MONOMER, CDHC04_1764, CDHC04_1848, CDHC04_2159, CDHC04_1542, MetaCyc_GHZI_2220_MONOMER, MetaCyc_GHZI_2279_MONOMER, MetaCyc_GHZI_1276_MONOMER, MetaCyc_GHZI_1277_MONOMER